Propanoate metabolism - Mesorhizobium sp. PAMC28654
KEGG pathway mesi00640
Organism: Mesorhizobium sp. PAMC28654 (Prokaryotes > Bacteria > Alphaproteobacteria > Mesorhizobium)
Projected from a reference pathway through KEGG orthologs, so not all of it need apply to this organism.
Only part of this genome's gene assignments is listed here.
Class: Metabolism > Carbohydrate metabolism

## Reactions
Propenoyl-CoA <=> 3-Hydroxypropionyl-CoA. 3-Hydroxypropionyl-CoA <=> Propenoyl-CoA + H2O (R03045, EC 4.2.1.17). Catalysed by enoyl-CoA hydratase: LGH82_14355.
(S)-Methylmalonyl-CoA <=> (R)-Methylmalonyl-CoA. (R)-Methylmalonyl-CoA <=> (S)-Methylmalonyl-CoA (R02765, EC 5.1.99.1). Catalysed by methylmalonyl-CoA/ethylmalonyl-CoA epimerase: mce (LGH82_00205).
(Z)-But-2-ene-1,2,3-tricarboxylate <=> (2S,3R)-3-Hydroxybutane-1,2,3-tricarboxylate. (2S,3R)-3-Hydroxybutane-1,2,3-tricarboxylate <=> (Z)-But-2-ene-1,2,3-tricarboxylate + H2O (R04425, EC 4.2.1.99). Catalysed by aconitate hydratase A / 2-methylisocitrate dehydratase: acnA (LGH82_20260).
(2S,3R)-3-Hydroxybutane-1,2,3-tricarboxylate <=> Succinate. (2S,3R)-3-Hydroxybutane-1,2,3-tricarboxylate <=> Pyruvate + Succinate (R00409, EC 4.1.3.30). Catalysed by isocitrate/methylisocitrate lyase: aceA (LGH82_13515).
Propanoyl-CoA <=> Propionyladenylate. Propionyladenylate + CoA <=> AMP + Propanoyl-CoA (R00926, EC 6.2.1.1). Catalysed by acetyl-CoA synthetase: acs (LGH82_21365).
Propionyladenylate <=> Propanoate. ATP + Propanoate <=> Diphosphate + Propionyladenylate (R01354, EC 6.2.1.1). Catalysed by acetyl-CoA synthetase: acs.
Propanoate <=> Propanoyl-CoA. ATP + Propanoate + CoA <=> ADP + Orthophosphate + Propanoyl-CoA (R00920, EC 6.2.1.13). Catalysed by acetate---CoA ligase (ADP-forming): LGH82_19815.
Thiamin diphosphate + 2-Oxobutanoate => 2-(alpha-Hydroxypropyl)thiamine diphosphate. 2-Oxobutanoate + Thiamin diphosphate <=> 2-(alpha-Hydroxypropyl)thiamine diphosphate + CO2 (R10996, EC 1.2.4.4). Catalysed by 2-oxoisovalerate dehydrogenase E1 component subunit alpha: LGH82_19725; 2-oxoisovalerate dehydrogenase E1 component subunit beta: LGH82_19730; 2-oxoisovalerate dehydrogenase E1 component: LGH82_17205.
2-(alpha-Hydroxypropyl)thiamine diphosphate + Enzyme N6-(lipoyl)lysine <=> Enzyme N6-(S-propyldihydrolipoyl)lysine + Thiamin diphosphate (R10997, EC 1.2.4.4). Catalysed by 2-oxoisovalerate dehydrogenase E1 component subunit alpha: LGH82_19725; 2-oxoisovalerate dehydrogenase E1 component subunit beta: LGH82_19730; 2-oxoisovalerate dehydrogenase E1 component: LGH82_17205.
Enzyme N6-(dihydrolipoyl)lysine => Enzyme N6-(lipoyl)lysine. Enzyme N6-(dihydrolipoyl)lysine + NAD+ <=> Enzyme N6-(lipoyl)lysine + NADH + H+ (R07618, EC 1.8.1.4). Catalysed by dihydrolipoyl dehydrogenase: lpdA (LGH82_04090), lpdA (LGH82_18715), lpdA (LGH82_19740), lpdA (LGH82_20420).
Acetyl-CoA => Malonyl-CoA. ATP + Acetyl-CoA + HCO3- <=> ADP + Orthophosphate + Malonyl-CoA (R00742, EC 6.4.1.2). Catalysed by acetyl-CoA carboxylase, biotin carboxylase subunit: accC (LGH82_06615); acetyl-CoA carboxylase carboxyl transferase subunit alpha: LGH82_23650; acetyl-CoA carboxylase carboxyl transferase subunit beta: accD (LGH82_16860); acetyl-CoA carboxylase biotin carboxyl carrier protein: accB (LGH82_06610).
Succinate <=> Succinyl-CoA. ATP + Succinate + CoA <=> ADP + Orthophosphate + Succinyl-CoA (R00405, EC 6.2.1.5). Catalysed by succinyl-CoA synthetase alpha subunit: sucD (LGH82_20390); succinyl-CoA synthetase beta subunit: sucC (LGH82_20380).
